One subsystem of AGORA2 Escherichia coli DEC3C, a genome-scale metabolic model of Escherichia coli DEC3C, version 2.01: 81 reactions and 70 genes.

1. Adenylate Kinase, EC 2.7.4.3
   AMP + ATP <-> 2 ADP  (cytosol)
   Genes: 868145.3.685_17.peg

2. adenylate kinase (Inorganic triphosphate), EC 2.7.4.3
   AMP + triphosphate(5-) <-> ADP + Diphosphate  (cytosol)
   Genes: BC35_RS21805 or WP_001220233.1

3. Adentylate Kinase (GTP), EC 2.7.4.10, 2.7.4.4
   AMP + GTP <-> ADP + GDP  (cytosol)
   Genes: 868145.3.685_17.peg

4. Adenylate Cyclase, EC 4.6.1.1
   ATP -> 3,5-cyclic AMP(1-) + Diphosphate  (cytosol)
   Genes: (WP_000281680.1 or BC35_RS02305 or BC35_RS06330) or (WP_000281680.1 or BC35_RS02305 or BC35_RS06330)

5. 3, 5-Cyclic-Nucleotide Phosphodiesterase, EC 3.1.4.17, 3.1.4.53
   3,5-cyclic AMP(1-) + H2O -> AMP + H+  (cytosol)
   Genes: BC35_RS06410

6. ADPribose Diphosphatase, EC 3.6.1.13
   ADPribose + H2O -> AMP + 2 H+ + alpha-D-Ribose 5-phosphate  (cytosol)
   Genes: WP_000917117.1 or BC35_RS06400

7. AMP nucleosidase, EC 3.2.2.4
   AMP + H2O -> Adenine + alpha-D-Ribose 5-phosphate  (cytosol)
   Genes: BC35_RS11600 or WP_001060244.1

8. adenine deaminase, EC 3.5.4.2
   Adenine + H2O + H+ -> Hypoxanthine + Ammonium  (cytosol)
   Genes: WP_001065705.1 or BC35_RS03385

9. hypoxanthine dehydrogenase, EC 1.17.1.4
   H2O + Hypoxanthine + NAD+ -> H+ + NADH + Xanthine  (cytosol)
   Genes: BC35_RS22765 or BC35_RS07270 or BC35_RS07265 or BC35_RS07260

10. Purine-Nucleoside Phosphorylase (Xanthosine), EC 2.4.2.-, 2.4.2.1
   phosphate + xanthosine <-> alpha-D-Ribose 1-phosphate + Xanthine  (cytosol)
   Genes: BC35_RS24035 or WP_000224877.1

11. Purine-Nucleoside Phosphorylase (Adenosine), EC 2.4.2.1
   Adenosine + phosphate <-> Adenine + alpha-D-Ribose 1-phosphate  (cytosol)
   Genes: BC35_RS24035 or WP_000224877.1

12. Ap4A hydrolase, EC 3.6.1.41
   P(1),P(4)-bis(5-adenosyl) tetraphosphate(4-) + H2O -> 2 ADP + 2 H+  (cytosol)
   Genes: BC35_RS23700

13. 3, 5-Bisphosphate Nucleotidase, EC 3.1.3.7, 3.1.3.97
   H2O + adenosine 3,5-bismonophosphate(4-) -> AMP + phosphate  (cytosol)
   Genes: BC35_RS24730

14. 3,5-Cyclic-nucleotide 5-nucleotidohydrolase
   3,5-Cyclic nucleotide + H2O <-> Nucleoside 5-phosphate  (cytosol)
   Genes: BC35_RS06410

15. ATPcytidine 5-Phosphotransferase, EC 2.7.1.213, 2.7.1.48
   ATP + Cytidine -> ADP + CMP + H+  (cytosol)
   Genes: BC35_RS11190 or WP_001295424.1 or (BC35_RS07620 or WP_000808389.1)

16. cytidine kinase (GTP), EC 2.7.1.213, 2.7.1.48
   Cytidine + GTP -> CMP + GDP + H+  (cytosol)
   Genes: BC35_RS11190 or WP_001295424.1 or (BC35_RS07620 or WP_000808389.1)

17. Cytidylate Kinase (CMP), EC 2.7.4.14, 2.7.4.25
   ATP + CMP <-> ADP + CDP  (cytosol)
   Genes: WP_000125016.1 or BC35_RS19535

18. adenylate kinase (CTP)
   AMP + CTP <-> ADP + CDP  (cytosol)
   Genes: 868145.3.685_17.peg

19. Nucleoside-Diphosphate Kinase (ATP:CDP), EC 2.7.4.6
   ATP + CDP <-> ADP + CTP  (cytosol)
   Genes: BC35_RS08775 or WP_000963837.1

20. dCTP deaminase, EC 3.5.4.13
   CTP + H2O + H+ -> Ammonium + UTP  (cytosol)
   Genes: WP_001234777.1 or BC35_RS11195

21. CTP Synthase (NH3), EC 6.3.4.2
   ATP + Ammonium + UTP -> ADP + CTP + 2 H+ + phosphate  (cytosol)
   Genes: BC35_RS07735 or (WP_000207678.1 or BC35_RS05740)

22. ribonucleoside-triphosphate reductase (CTP), EC 1.17.4.2
   CTP + Reduced thioredoxin -> dCTP + H2O + Oxidized thioredoxin  (cytosol)
   Genes: BC35_RS24625

23. adenylate kinase (dCTP)
   AMP + dCTP <-> ADP + dCDP  (cytosol)
   Genes: 868145.3.685_17.peg

24. Cytidylate Kinase (dCMP), EC 2.7.4.13, 2.7.4.14, 2.7.4.25
   ATP + dCMP <-> ADP + dCDP  (cytosol)
   Genes: WP_000125016.1 or BC35_RS19535

25. Nucleoside-Diphosphate Kinase (ATP:dCDP), EC 2.7.4.6
   ATP + dCDP <-> ADP + dCTP  (cytosol)
   Genes: BC35_RS08775 or WP_000963837.1

26. dCTP deaminase, EC 3.5.4.13
   dCTP + H2O + H+ -> dUTP + Ammonium  (cytosol)
   Genes: BC35_RS11195 or WP_001234777.1

27. adenylate kinase (dUTP)
   AMP + dUTP <-> ADP + dUDP  (cytosol)
   Genes: 868145.3.685_17.peg

28. Nucleoside-Diphosphate Kinase (ATP:dUDP), EC 2.7.4.6
   ATP + dUDP <-> ADP + dUTP  (cytosol)
   Genes: BC35_RS08775 or WP_000963837.1

29. ATP:dUMP Phosphotransferase, EC 3.2.1.18
   ATP + dUMP <-> ADP + dUDP  (cytosol)
   Genes: BC35_RS03635 or BC35_RS00810 or WP_001301691.1

30. UTPcytidine 5-phosphotransferase, EC 2.7.1.48
   Cytidine + UTP -> CMP + H+ + UDP  (cytosol)
   Genes: BC35_RS11190 or WP_001295424.1 or (BC35_RS07620 or WP_000808389.1)

31. Nucleoside-Diphosphate Kinase (ATP:UDP), EC 2.7.4.6
   ATP + UDP <-> ADP + UTP  (cytosol)
   Genes: 868145.3.3723_16.peg

32. ribonucleoside-triphosphate reductase (UTP), EC 1.17.4.2
   Reduced thioredoxin + UTP -> dUTP + H2O + Oxidized thioredoxin  (cytosol)
   Genes: BC35_RS24625

33. Uridine triphosphate:AMP phosphotransferase, EC 2.7.4.10
   AMP + UTP <-> ADP + UDP  (cytosol)
   Genes: 868145.3.685_17.peg

34. Ribonucleoside-Diphosphate Reductase (CDP), EC 1.17.4.1
   CDP + Reduced thioredoxin -> dCDP + H2O + Oxidized thioredoxin  (cytosol)
   Genes: BC35_RS10085 or (BC35_RS08260 and BC35_RS08250 and BC35_RS08255) or BC35_RS10090

35. Deoxyguanylate Kinase (dGMP:ATP), EC 2.7.4.12, 2.7.4.13, 2.7.4.8
   ATP + dGMP <-> ADP + dGDP  (cytosol)
   Genes: (WP_001301691.1 or BC35_RS00810 or BC35_RS03635) or (BC35_RS00810 or BC35_RS03635 or WP_001301691.1)

36. adenylate kinase (dGTP)
   AMP + dGTP <-> ADP + dGDP  (cytosol)
   Genes: 868145.3.685_17.peg

37. Nucleoside-Diphosphate Kinase (ATP:dGDP), EC 2.7.4.6
   ATP + dGDP <-> ADP + dGTP  (cytosol)
   Genes: BC35_RS08775 or WP_000963837.1

38. Deoxyuridine Kinase (ATP:Deoxyuridine), EC 2.7.1.145, 2.7.1.21
   ATP + Deoxyuridine -> ADP + dUMP + H+  (cytosol)
   Genes: (BC35_RS15830 or WP_000068079.1) or WP_001173673.1

39. Thymidylate Synthase, EC 2.1.1.45
   dUMP + 5,10-Methylenetetrahydrofolate -> 7,8-Dihydrofolate + dTMP  (cytosol)
   Genes: 868145.3.4003_20.peg

40. DTMP Kinase, EC 2.7.4.12, 2.7.4.13, 2.7.4.9
   ATP + dTMP -> ADP + dTDP  (cytosol)
   Genes: WP_001256997.1 or BC35_RS0126090

41. adenylate kinase (dTTP)
   AMP + dTTP <-> ADP + dTDP  (cytosol)
   Genes: 868145.3.685_17.peg

42. Nucleoside-Diphosphate Kinase (ATP:dTDP), EC 2.7.4.6
   ATP + dTDP <-> ADP + dTTP  (cytosol)
   Genes: BC35_RS08775 or WP_000963837.1

43. Deoxyuridine Phosphorylase, EC 2.4.2.1, 2.4.2.2, 2.4.2.3, 2.4.2.4
   Deoxyuridine + phosphate <-> 2-Deoxy-D-ribose 1-phosphate + uracil  (cytosol)
   Genes: BC35_RS24035 or WP_000224877.1

44. guanosine-5-triphosphate,3-diphosphate diphosphatase, EC 3.6.1.40
   Guanosine 3-diphosphate 5-triphosphate + H2O -> H+ + phosphate + Guanosine 3,5-bis(diphosphate)  (cytosol)
   Genes: WP_001295254.1 or BC35_RS02455

45. guanosine-3,5-bis(diphosphate) 3-diphosphatase, EC 3.1.7.2
   H2O + Guanosine 3,5-bis(diphosphate) -> GDP + Diphosphate  (cytosol)
   Genes: BC35_RS03625 or BC35_RS07715

46. Inosine hydrolase, EC 3.2.2.8
   H2O + Inosine -> Hypoxanthine + D-ribose  (cytosol)
   Genes: BC35_RS10400 or BC35_RS23815

47. Nucleoside-Diphosphate Kinase (ATP:GDP), EC 2.7.4.6
   ATP + GDP <-> ADP + GTP  (cytosol)
   Genes: BC35_RS08775 or WP_000963837.1

48. Nucleoside-Diphosphate Kinase (ATP:DIDP), EC 2.7.4.6
   ATP + dIDP <-> ADP + dITP(4-)  (cytosol)
   Genes: WP_000963837.1

49. ATP:nucleoside-phosphate phosphotransferase
   ATP + Nucleoside phosphate <-> ADP + Nucleoside diphosphate  (cytosol)
   Genes: WP_001301691.1 or BC35_RS03635 or BC35_RS00810

50. 5-Nucleotidase (dAMP), EC 3.1.3.5, 3.1.3.89
   dAMP(2-) + H2O -> 2-deoxyadenosine + phosphate  (cytosol)
   Genes: BC35_RS21775

51. Deoxyadenosine Deaminase, EC 3.5.4.4
   2-deoxyadenosine + H2O + H+ -> Deoxyinosine + Ammonium  (cytosol)
   Genes: WP_000567512.1 or BC35_RS13645

52. 5-Nucleotidase (AMP), EC 3.1.3.5
   AMP + H2O -> Adenosine + phosphate  (cytosol)
   Genes: BC35_RS21775

53. Adenosine Kinase, EC 2.7.1.20, 2.7.1.74
   Adenosine + ATP -> ADP + AMP + H+  (cytosol)
   Genes: BC35_RS23455 or WP_001269520.1

54. 5-Nucleotidase (dGMP), EC 3.1.3.5, 3.1.3.89
   dGMP + H2O -> Deoxyguanosine + phosphate  (cytosol)
   Genes: BC35_RS21775

55. 3, 5-Cyclic-Nucleotide Phosphodiesterase, EC 3.1.4.17, 3.1.4.35
   3,5-cyclic GMP(1-) + H2O -> GMP + H+  (cytosol)
   Genes: BC35_RS06410

56. Guanylate Kinase (GMP:ATP), EC 2.7.4.8
   ATP + GMP <-> ADP + GDP  (cytosol)
   Genes: (BC35_RS00810 or BC35_RS03635 or WP_001301691.1) or (BC35_RS00810 or BC35_RS03635 or WP_001301691.1)

57. guanylate kinase (GMPdATP), EC 2.7.4.8
   dATP + GMP <-> dADP + GDP  (cytosol)
   Genes: BC35_RS00810 or BC35_RS03635 or WP_001301691.1

58. adenylate kinase (dATP)
   AMP + dATP <-> ADP + dADP  (cytosol)
   Genes: 868145.3.685_17.peg

59. Nucleoside-Diphosphate Kinase (ATP:dADP), EC 2.7.4.6
   ATP + dADP <-> ADP + dATP  (cytosol)
   Genes: BC35_RS08775 or WP_000963837.1

60. ATP:AMP Phosphotransferase Ec:2.7.4.11
   ATP + dAMP(2-) <-> ADP + dADP  (cytosol)
   Genes: WP_001220233.1 or BC35_RS21805

61. GMP Reductase, EC 1.7.1.7
   GMP + 2 H+ + NADPH -> IMP + NADP+ + Ammonium  (cytosol)
   Genes: 868145.3.314.peg

62. Adenylosuccinate Synthase, EC 6.3.4.4
   L-aspartate + GTP + IMP -> N6-(1,2-Dicarboxyethyl)-AMP + GDP + 2 H+ + phosphate  (cytosol)
   Genes: 868145.3.5569.peg

63. IMP Dehydrogenase, EC 1.1.1.205
   H2O + IMP + NAD+ -> H+ + NADH + Xanthosine 5-phosphate  (cytosol)
   Genes: 868145.3.3712_19.peg

64. GMP Synthase, EC 6.3.5.2
   ATP + L-glutamine + H2O + Xanthosine 5-phosphate -> AMP + L-glutamate + GMP + 2 H+ + Diphosphate  (cytosol)
   Genes: 868145.3.3713_17.peg

65. 5-Nucleotidase (GMP), EC 3.1.3.5
   GMP + H2O -> Guanosine + phosphate  (cytosol)
   Genes: BC35_RS21775

66. Guanosine ribohydrolase, EC 3.2.2.1
   Guanosine + H2O -> Guanine + D-ribose  (cytosol)
   Genes: BC35_RS23815 or BC35_RS10400

67. guanosine kinase, EC 2.7.1.73
   ATP + Guanosine -> ADP + GMP + H+  (cytosol)
   Genes: BC35_RS21790

68. Guanosine Aminohydrolase, EC 3.5.4.15
   Guanosine + H2O + H+ <-> Ammonium + xanthosine  (cytosol)
   Genes: BC35_RS11380

69. Xanthosine hydrolase, EC 3.2.2.8
   H2O + xanthosine -> D-ribose + Xanthine  (cytosol)
   Genes: BC35_RS10400 or BC35_RS23815

70. 5-Nucleotidase (XMP), EC 3.1.3.5
   H2O + Xanthosine 5-phosphate -> phosphate + xanthosine  (cytosol)
   Genes: BC35_RS21775

71. Ribonucleoside-Diphosphate Reductase (ADP), EC 1.17.4.1
   ADP + Reduced thioredoxin -> dADP + H2O + Oxidized thioredoxin  (cytosol)
   Genes: BC35_RS10085 or (BC35_RS08250 and BC35_RS08260 and BC35_RS08255) or BC35_RS10090

72. Ribonucleoside-Diphosphate Reductase (GDP), EC 1.17.4.1
   GDP + Reduced thioredoxin -> dGDP + H2O + Oxidized thioredoxin  (cytosol)
   Genes: BC35_RS10085 or (BC35_RS08255 and BC35_RS08260 and BC35_RS08250) or BC35_RS10090

73. Ribonucleoside-Diphosphate Reductase (UDP), EC 1.17.4.1
   Reduced thioredoxin + UDP -> dUDP + H2O + Oxidized thioredoxin  (cytosol)
   Genes: BC35_RS10085 or (BC35_RS08250 and BC35_RS08260 and BC35_RS08255) or BC35_RS10090

74. ribonucleoside-triphosphate reductase (ATP), EC 1.17.4.2
   ATP + Reduced thioredoxin -> dATP + H2O + Oxidized thioredoxin  (cytosol)
   Genes: BC35_RS24625

75. ribonucleoside-triphosphate reductase (GTP), EC 1.17.4.2
   GTP + Reduced thioredoxin -> dGTP + H2O + Oxidized thioredoxin  (cytosol)
   Genes: BC35_RS24625

76. Sulfate Adenylyltransferase, EC 2.7.7.4
   ATP + H+ + sulfate -> 5-adenylyl sulfate(2-) + Diphosphate  (cytosol)
   Genes: 868145.3.3919_9.peg or 868145.3.3920_10.peg

77. Adenylyl-Sulfate Kinase, EC 2.7.1.25
   5-adenylyl sulfate(2-) + ATP -> ADP + H+ + Phosphoadenosine phosphosulfate  (cytosol)
   Genes: 868145.3.3918.peg

78. Thymidine Kinase (ATP:Thymidine), EC 2.7.1.145, 2.7.1.21
   ATP + Thymidine -> ADP + dTMP + H+  (cytosol)
   Genes: (BC35_RS15830 or WP_000068079.1) or WP_001173673.1

79. UMP Kinase, EC 2.7.4.14, 2.7.4.22, 2.7.4.4
   ATP + UMP <-> ADP + UDP  (cytosol)
   Genes: (BC35_RS21805 or WP_001220233.1) or (WP_001301691.1 or BC35_RS03635 or BC35_RS00810)

80. ITPcytidine 5-phosphotransferase, EC 2.7.4.14
   Cytidine + ITP(3-) -> CMP + H+ + IDP(3-)  (cytosol)
   Genes: (WP_000125016.1 or BC35_RS19535) or (WP_000808389.1 or BC35_RS07620)

81. Nucleoside-Diphosphate Kinase (ATP:IDP), EC 2.7.4.6
   ATP + IDP(3-) <-> ADP + ITP(3-)  (cytosol)
   Genes: BC35_RS08775 or WP_000963837.1

Genes: WP_001065705.1, BC35_RS03385, 868145.3.685_17.peg, BC35_RS21805, WP_001220233.1, WP_000281680.1, BC35_RS02305, BC35_RS06330, BC35_RS23455, WP_001269520.1, WP_000917117.1, BC35_RS06400, 868145.3.3918.peg, 868145.3.5569.peg, BC35_RS11600, WP_001060244.1, BC35_RS23700, BC35_RS24730, BC35_RS06410, BC35_RS07735, WP_000207678.1, BC35_RS05740, BC35_RS11190, WP_001295424.1, BC35_RS07620, WP_000808389.1, WP_000125016.1, BC35_RS19535, WP_000567512.1, BC35_RS13645, BC35_RS11195, WP_001234777.1, WP_001301691.1, BC35_RS00810, BC35_RS03635, WP_001256997.1, BC35_RS0126090, BC35_RS15830, WP_000068079.1, WP_001173673.1, BC35_RS24035, WP_000224877.1, 868145.3.314.peg, 868145.3.3713_17.peg, BC35_RS23815, BC35_RS10400, BC35_RS21790, WP_001295254.1, BC35_RS02455, BC35_RS22765, BC35_RS07270, BC35_RS07265, BC35_RS07260, 868145.3.3712_19.peg, BC35_RS08775, WP_000963837.1, 868145.3.3723_16.peg, BC35_RS21775, BC35_RS03625, BC35_RS07715, BC35_RS10085, BC35_RS08250, BC35_RS08260, BC35_RS08255, BC35_RS10090, BC35_RS24625, 868145.3.3919_9.peg, 868145.3.3920_10.peg, 868145.3.4003_20.peg, BC35_RS11380

Subsystem: Nucleotide interconversion